Mycobacterium tuberculosis-GEM_v2.0 (guisantagui/thesisRepo): Mycobactin biosynthesis
Organism: Mycobacterium tuberculosis
5 reactions and 10 genes.

- NADPH + O2 + L-Lysine <-> H2O + NADP+ + N6-Hydroxy-L-lysine in the cytoplasm. MNXR6565, encoded by mbtG [Rv2378c].
- H+ + Malonyl-[acyl-carrier protein] + N6-Hydroxy-L-lysine -> Acyl carrier protein + N6-Hydroxy-L-lysine coupled to malonyl group in the cytoplasm. MBTK3, encoded by mbtK [Rv1347c].
- 3 H+ + NADH + L-Threonine + Acetoacetate + Salicylate + N6-Hydroxy-L-lysine + N6-Hydroxy-L-lysine coupled to malonyl group -> 6 H2O + NAD+ + Mycobactin with malonyl group in the cytoplasm. MBTA3, encoded by mbtA [Rv2384] and mbtB [Rv2383c] and mbtC [Rv2382c] and mbtD [Rv2381c] and mbtE [Rv2380c] and mbtF [Rv2379c] and Rv2377c.
- H+ + NADH + L-Threonine + Acetoacetate + Salicylate + N6-Hydroxy-L-lysine + N6-Hydroxy-L-lysine coupled to malonyl group -> 6 H2O + NAD+ + Mycobactin T in the cytoplasm. MBTA1, encoded by mbtA [Rv2384] and mbtB [Rv2383c] and mbtC [Rv2382c] and mbtD [Rv2381c] and mbtE [Rv2380c] and mbtF [Rv2379c] and Rv2377c.
- Isochorismate -> Pyruvate + Salicylate in the cytoplasm. Salicylate synthase (EC 4.2.99.21), encoded by mbtI [Rv2386c]. Rhea 27875, 27876; KEGG R06602; MetaNetX MNXR104269.